Glycolysis / Gluconeogenesis rn00030 Pentose phosphate pathway rn00051 Fructose and mannose metabolism rn01100 Metabolic pathways rn01110 Biosynthesis of secondary metabolites rn01120 Microbial metabolism in diverse environments rn01200 Carbon metabolism MODULE M00003 Gluconeogenesis, oxaloacetate => fructose-6P in an organism or community that the file does not name
Subsystem of model_with_databases_subs (diCenzo-Lab/011_2023_Soybean_FBA), a genome-scale metabolic model of an organism or community that the file does not name. It holds 4 reactions and 10 genes.

reaction | equation | compartment | EC | gene rule | PMID
Leave R F16BDEPHOS-RXN c | Leave_FRUCTOSE-16-DIPHOSPHATE + Leave_WATER → Leave_FRUCTOSE-6P + Leave_Pi | cytosol | - | Leave_GN7V-43841 or Leave_GN7V-49780 or Leave_GN7V-49814 or Leave_GN7V-52888 or Leave_GN7V-54730 or Leave_GN7V-62771 or Leave_GN7V-62893 or Leave_GN7V-63361 or Leave_GN7V-63932 | -
Leave R F16BDEPHOS-RXN p | Leave_FRUCTOSE-16-DIPHOSPHATE + Leave_WATER → Leave_FRUCTOSE-6P + Leave_Pi | compartment p | - | Leave_GN7V-43841 or Leave_GN7V-49780 or Leave_GN7V-49814 or Leave_GN7V-52888 or Leave_GN7V-54730 or Leave_GN7V-62771 or Leave_GN7V-62893 or Leave_GN7V-63361 or Leave_GN7V-63932 | -
Nodule R F16BDEPHOS-RXN c | Nodule_FRUCTOSE-16-DIPHOSPHATE + Nodule_MNXM2 → Nodule_FRUCTOSE-6P + Nodule_MNXM9 | cytosol | - | Nodule_GN7V-54730 | -
Nodule R F16BDEPHOS-RXN p | Nodule_FRUCTOSE-16-DIPHOSPHATE + Nodule_MNXM2 → Nodule_FRUCTOSE-6P + Nodule_MNXM9 | compartment p | - | Nodule_GN7V-54730 | -